ArabidopsisCoreModel (emilpaulitz/PCM): Starch and sucrose metabolism
Organism: Arabidopsis thaliana
4 reactions and 4 genes.
The model file names no subsystems; reactions are grouped by the subsystem or pathway that their identifiers have in BiGG, VMH, KEGG or MetaCyc, so a group may be only a fragment of its pathway.

1. glucose-1-phosphate cytidylyltransferase (G1PCT), EC 2.7.7.33
   H+ + CTP + D-Glucose 1-phosphate -> Diphosphate + CDP-glucose  (chloroplast)
   Genes: slr0983

2. glucosylglycerol-phosphate synthase (GGPS), EC 2.4.1.213
   ADP-glucose + sn-Glycerol 3-phosphate -> H+ + ADP + 2-(beta-D-Glucosyl)-sn-glycerol 3-phosphate  (chloroplast)
   Genes: sll1566

3. glucosylglycerol 3-phosphatase (GGPP), EC 3.1.3.69
   H2O + 2-(beta-D-Glucosyl)-sn-glycerol 3-phosphate -> Orthophosphate + 2-(beta-D-Glucosyl)-sn-glycerol  (chloroplast)
   Genes: slr0746

4. maltose synthetase (MALT), EC 3.2.1.20
   H2O + Maltose <-> 2 D-Glucose  (chloroplast)
   Genes: sll1676